A KEGG organism pathway
Organism: Virgibacillus sp. SK37 (Prokaryotes > Bacteria > Bacilli > Virgibacillus)
Projected from a reference pathway through KEGG orthologs, so not all of it need apply to this organism.

## Reaction sequence 1
1. Tetrahydrofolate <=> 5,10-Methylenetetrahydrofolate. 5,10-Methylenetetrahydrofolate + Glycine + H2O <=> Tetrahydrofolate + L-Serine (R00945, EC 2.1.2.1). Catalysed by glycine hydroxymethyltransferase: glyA (X953_17330).
2. 5,10-Methylenetetrahydrofolate <=> 5,10-Methenyltetrahydrofolate. 5,10-Methylenetetrahydrofolate + NADP+ <=> 5,10-Methenyltetrahydrofolate + NADPH (R01220, EC 1.5.1.5). Catalysed by methylenetetrahydrofolate dehydrogenase (NADP+) / methenyltetrahydrofolate cyclohydrolase: X953_10350.
3. 5,10-Methenyltetrahydrofolate <=> 10-Formyltetrahydrofolate. 5,10-Methenyltetrahydrofolate + H2O <=> 10-Formyltetrahydrofolate + H+ (R01655, EC 3.5.4.9). Catalysed by methylenetetrahydrofolate dehydrogenase (NADP+) / methenyltetrahydrofolate cyclohydrolase: X953_10350.
4. 10-Formyltetrahydrofolate <=> Tetrahydrofolate. Tetrahydrofolate + Formate + ATP <=> ADP + Orthophosphate + 10-Formyltetrahydrofolate (R00943, EC 6.3.4.3). Catalysed by formate--tetrahydrofolate ligase: X953_11140.

## Further reactions
- Tetrahydrofolate <=> 5,10-Methylenetetrahydrofolate. [Protein]-S8-aminomethyldihydrolipoyllysine + Tetrahydrofolate <=> Dihydrolipoylprotein + 5,10-Methylenetetrahydrofolate + Ammonia (R04125, EC 2.1.2.10). Catalysed by glycine cleavage system T protein (aminomethyltransferase): X953_10235.
- 5,10-Methylenetetrahydrofolate <=> Dihydrofolate. dUMP + 5,10-Methylenetetrahydrofolate <=> Dihydrofolate + dTMP (R02101, EC 2.1.1.45). Catalysed by thymidylate synthase: X953_11155.
- Dihydrofolate <=> Tetrahydrofolate. Tetrahydrofolate + NAD+ <=> Dihydrofolate + NADH + H+ (R00936, EC 1.5.1.3). Catalysed by dihydrofolate reductase: X953_11160.
- Dihydrofolate <=> Tetrahydrofolate. Tetrahydrofolate + NADP+ <=> Dihydrofolate + NADPH + H+ (R00939, EC 1.5.1.3). Catalysed by dihydrofolate reductase: X953_11160.
- 5,10-Methenyltetrahydrofolate => Folinic acid. Folinic acid <=> 5,10-Methenyltetrahydrofolate + H2O (R02300, EC 2.1.2.10). Catalysed by glycine cleavage system T protein (aminomethyltransferase): X953_10235.
- Folinic acid => 5,10-Methenyltetrahydrofolate. ATP + Folinic acid + H+ <=> ADP + Orthophosphate + 5,10-Methenyltetrahydrofolate (R02301, EC 6.3.3.2). Catalysed by 5-formyltetrahydrofolate cyclo-ligase: X953_09850.
- 5,10-Methenyltetrahydrofolate => Tetrahydrofolate. 5'-Phosphoribosylglycinamide + 5,10-Methenyltetrahydrofolate + H2O <=> 5'-Phosphoribosyl-N-formylglycinamide + Tetrahydrofolate (R04326, EC 2.1.2.2). Catalysed by phosphoribosylglycinamide formyltransferase 1: X953_03550.
- 10-Formyltetrahydrofolate => Tetrahydrofolate. L-Methionyl-tRNA + 10-Formyltetrahydrofolate <=> Tetrahydrofolate + N-Formylmethionyl-tRNA (R03940, EC 2.1.2.9). Catalysed by methionyl-tRNA formyltransferase: X953_16565, X953_12200.
- 10-Formyltetrahydrofolate <=> Tetrahydrofolate. 10-Formyltetrahydrofolate + 5'-Phosphoribosylglycinamide <=> Tetrahydrofolate + 5'-Phosphoribosyl-N-formylglycinamide (R04325, EC 2.1.2.2). Catalysed by phosphoribosylglycinamide formyltransferase 1: X953_03550.
- 10-Formyltetrahydrofolate <=> Tetrahydrofolate. 10-Formyltetrahydrofolate + 1-(5'-Phosphoribosyl)-5-amino-4-imidazolecarboxamide <=> Tetrahydrofolate + 1-(5'-Phosphoribosyl)-5-formamido-4-imidazolecarboxamide (R04560, EC 2.1.2.3). Catalysed by phosphoribosylaminoimidazolecarboxamide formyltransferase / IMP cyclohydrolase: X953_03555.
- Folate => Tetrahydrofolate. Tetrahydrofolate + 2 NAD+ <=> Folate + 2 NADH + 2 H+ (R00937, EC 1.5.1.3). Catalysed by dihydrofolate reductase: X953_11160.
- Folate => Tetrahydrofolate. Tetrahydrofolate + 2 NADP+ <=> Folate + 2 NADPH + 2 H+ (R00940, EC 1.5.1.3). Catalysed by dihydrofolate reductase: X953_11160.
- Folate <=> Dihydrofolate. Dihydrofolate + NAD+ <=> Folate + NADH + H+ (R02235, EC 1.5.1.3). Catalysed by dihydrofolate reductase: X953_11160.
- Folate <=> Dihydrofolate. Dihydrofolate + NADP+ <=> Folate + NADPH + H+ (R02236, EC 1.5.1.3). Catalysed by dihydrofolate reductase: X953_11160.

Name of this pathway: One carbon pool by folate - Virgibacillus sp. SK37
KEGG pathway vir00670
Class: Metabolism > Metabolism of cofactors and vitamins

## Modules complete in this genome
- C1-unit interconversion, prokaryotes (M00140)
- Betaine biosynthesis, choline => betaine (M00555)
- Glycine cleavage system (M00621)
